Glutathione metabolism in an organism or community that the file does not name
Subsystem of SRR9220567.asm1 (Gibbons-Lab/2021_microbiome_course_data), a genome-scale metabolic model of an organism or community that the file does not name. It holds 3 reactions and 4 genes.
The model file names no subsystems; reactions are grouped by the subsystem or pathway that their identifiers have in BiGG, VMH, KEGG or MetaCyc, so a group may be only a fragment of its pathway.

- 2 Reduced glutathione + Hydrogen peroxide => Oxidized glutathione + 2 H2O in the extracellular space. Glutathione peroxidase (EC 1.11.1.9), encoded by k141_283_39. Rhea 16833, 16834; KEGG R00274; MetaNetX MNXR100446.
- 2 Reduced glutathione + Hydrogen peroxide => Oxidized glutathione + 2 H2O in the cytosol. Glutathione peridoxase (EC 1.11.1.9), encoded by k141_283_39 or k141_421_25 or k141_451_13. Rhea 16833, 16834; KEGG R00274; MetaNetX MNXR100446.
- Reduced glutathione + H2O => Cys Gly + L-Glutamate in the cytosol. Glutathione hydralase (periplasmic) (EC 3.4.19.13), encoded by k141_24_18. Rhea 28807, 28808; KEGG R00494; MetaNetX MNXR100136.